One subsystem of Leuconostoc mesenteroides strain LK-151 (Tjmoutinho/Lactobacillus), a genome-scale metabolic model of Leuconostoc mesenteroides: 7 reactions and 8 genes.
The model file names no subsystems; reactions are grouped by the subsystem or pathway that their identifiers have in BiGG, VMH, KEGG or MetaCyc, so a group may be only a fragment of its pathway.

1. dTTP:alpha-D-glucose-1-phosphate thymidylyltransferase, EC 2.7.7.24
   Glucose-1-phosphate + TTP <=> PPi + dTDPglucose  (cytosol)
   Genes: 1245__SBML_DOT0SBML_DOT__peg_._1653

2. dTDPglucose 4,6-hydro-lyase, EC 4.2.1.46
   dTDPglucose => H2O + dTDP-4-oxo-6-deoxy-D-glucose  (cytosol)
   Genes: 1245__SBML_DOT0SBML_DOT__peg_._1651

3. dTDP-4-dehydro-6-deoxy-D-glucose 3,5-epimerase, EC 5.1.3.13
   dTDP-4-oxo-6-deoxy-D-glucose <=> dTDP-4-oxo-L-rhamnose  (cytosol)
   Genes: 1245__SBML_DOT0SBML_DOT__peg_._1652

4. dTDP-6-deoxy-L-mannose:NADP+ 4-oxidoreductase, EC 1.1.1.133
   NADP + dTDP-rhamnose <=> NADPH + H+ + dTDP-4-oxo-L-rhamnose  (cytosol)
   Genes: 1245__SBML_DOT0SBML_DOT__peg_._1650 or 1245__SBML_DOT0SBML_DOT__peg_._1650

5. 1D-myo-Inositol 3-phosphate phosphohydrolase, EC 3.1.3.25
   H2O + Inositol 3-phosphate => Phosphate + L-Inositol  (cytosol)
   Genes: 1245__SBML_DOT0SBML_DOT__peg_._1574

6. ATP:streptomycin 6-phosphotransferase, EC 2.7.1.72
   ATP + Streptomycin <=> ADP + Streptomycin 6-phosphate  (cytosol)
   Genes: 1245__SBML_DOT0SBML_DOT__peg_._488 or 1245__SBML_DOT0SBML_DOT__peg_._808

7. ATP:D-glucose 6-phosphotransferase, EC 2.7.1.1, 2.7.1.2
   ATP + D-Glucose <=> ADP + H+ + D-glucose-6-phosphate  (cytosol)
   Genes: 1245__SBML_DOT0SBML_DOT__peg_._872

Subsystem: Streptomycin biosynthesis